One subsystem of Path2Models BMID000000141881, a genome-scale metabolic model of Brucella abortus biovar 1 (strain 9-941): 24 reactions and 28 genes.
The model assigns no subsystems; reactions are grouped by the KEGG pathway of their KEGG reaction, so a group may be only a fragment of its pathway. Arrows are two-way because the pipeline did not curate directions.

reaction | equation | compartment | EC | gene rule | PMID
CDP-diacylglycerol:L-serine 3-phosphatidyltransferase | H(+) + CMP + 3-sn-phosphatidyl-L-serine <=> a CDP-diacylglycerol + L-serine | intracellular | 2.7.8.8 | BruAb1_0466 or MetaCyc_GJC2_472_MONOMER | -
CDP-diacylglycerol:choline O-phosphatidyltransferase | H(+) + a 1,2-diacyl-sn-glycero-3-phosphocholine + CMP <=> a CDP-diacylglycerol + choline | intracellular | 2.7.8.24 | BruAb2_0652 or MetaCyc_GJC2_2867_MONOMER | -
CTP:phosphatidate cytidyltransferase | H(+) + diphosphate(3-) + a CDP-diacylglycerol <=> H(+) + a 1,2-diacylglycerol-3-phosphate + CTP(3-) | intracellular | 2.7.7.41 | BruAb1_1163 or MetaCyc_GJC2_1185_MONOMER | -
acyl-CoA:1-acyl-sn-glycerol-3-phosphate 2-O-acyltransferase | a 1,2-diacylglycerol-3-phosphate + CoA <=> 1-acyl-sn-glycerol 3-phosphate + acyl-CoA | intracellular | 2.3.1.51 | BruAb1_1969 or BruAb1_2126 or MetaCyc_GJC2_2018_MONOMER | -
acyl-CoA:sn-glycerol-3-phosphate 1-O-acyltransferase | CoA + 1-acyl-sn-glycerol 3-phosphate <=> acyl-CoA + sn-glycerol 3-phosphate(2-) | intracellular | 2.3.1.15 | BruAb1_0791 or BruAb2_0623 or MetaCyc_GJC2_2837_MONOMER or MetaCyc_GJC2_800_MONOMER | -
sn-Glycerol-3-phosphate:NAD+ 2-oxidoreductase | H(+) + NADH(2-) + glycerone phosphate <=> sn-glycerol 3-phosphate(2-) + NAD(+) | intracellular | 1.1.1.261, 1.1.1.8, 1.1.1.94 | BruAb1_1866 | -
sn-Glycerol-3-phosphate:NADP+ 2-oxidoreductase | H(+) + NADPH + glycerone phosphate <=> NADP(+) + sn-glycerol 3-phosphate(2-) | intracellular | 1.1.1.261, 1.1.1.94 | BruAb1_1866 or MetaCyc_GJC2_1913_MONOMER | -
sn-Glycerol-3-phosphate:(acceptor) 2-oxidoreductase | H(+) + sn-glycerol 3-phosphate(2-) + FAD <=> H(+) + FADH2 + glycerone phosphate | intracellular | 1.1.5.3, 1.1.99.5 | BruAb1_0195 or BruAb2_0367 | -
CDP-diacylglycerol:sn-glycerol-3-phosphate 3-phosphatidyltransferase | H(+) + CMP + 3-(3-sn-phosphatidyl)-sn-glycerol 1-phosphate <=> a CDP-diacylglycerol + sn-glycerol 3-phosphate(2-) | intracellular | 2.7.8.5 | BruAb1_0717 or MetaCyc_GJC2_724_MONOMER | -
CDP-diacylglycerol:phosphatidylglycerol 3-phosphatidyltransferase | H(+) + CMP + a cardiolipin <=> a CDP-diacylglycerol + sn-glycerol 3-phosphate(2-) | intracellular | 2.7.8.-, 2.7.8.5 | BruAb2_1000 | -
R07390 | alditol + a cardiolipin <=> 2 sn-glycerol 3-phosphate(2-) | intracellular | 2.7.8.- | BruAb2_1000 | -
Phosphatidylglycerophosphate phosphohydrolase | H2O + 3-(3-sn-phosphatidyl)-sn-glycerol 1-phosphate <=> sn-glycerol 3-phosphate(2-) + phosphate | intracellular | 3.1.3.27 | - | -
ATP:1,2-diacylglycerol 3-phosphotransferase | H(+) + a 1,2-diacylglycerol-3-phosphate + ADP <=> ATP + 1,2-diacyl-sn-glycerol | intracellular | 2.7.1.107 | BruAb1_1019 or MetaCyc_GJC2_1038_MONOMER | -
1,2-diacyl-sn-glycerol 3-phosphate phosphohydrolase | 1,2-diacyl-sn-glycerol + phosphate <=> a 1,2-diacylglycerol-3-phosphate + H2O | intracellular | 3.1.3.4, 3.1.3.81 | BruAb1_1019 | -
CTP:1,2-diacyl-sn-glycerol 3-phosphotransferase | H(+) + a 1,2-diacylglycerol-3-phosphate + CDP <=> 1,2-diacyl-sn-glycerol + CTP(3-) | intracellular | 2.7.1.174 | BruAb1_1019 | -
L-1-phosphatidylethanolamine:L-serine phosphatidyltransferase | ethanolamine + 3-sn-phosphatidyl-L-serine <=> sn-glycero-3-phosphoethanolamine zwitterion + L-serine | intracellular | 2.7.8.29 | BruAb1_0465 | -
1-Acyl-sn-glycero-3-phosphoethanolamine aldehydohydrolase | H2O + 1-acyl-sn-glycero-3-phosphoethanolamine <=> H(+) + sn-glycero-3-phosphoethanolamine zwitterion + fatty acid anion | intracellular | 3.1.1.5 | BruAb2_0046 | -
L-2-Lysophosphatidylethanolamine aldehydohydrolase | H2O + 2-acyl-sn-glycero-3-phosphoethanolamine <=> sn-glycero-3-phosphoethanolamine zwitterion + fatty acid anion | intracellular | 3.1.1.5 | BruAb2_0046 | -
R02744 | H2O + 2-acylglycerophosphocholine <=> H(+) + L-alpha-glycerophosphocholine + fatty acid anion | intracellular | 3.1.1.5 | BruAb2_0046 or MetaCyc_GJC2_2255_MONOMER | -
1-Acyl-sn-glycero-3-phosphocholine acylhydrolase | H2O + 1-acylglycerophosphocholine <=> L-alpha-glycerophosphocholine + fatty acid anion | intracellular | 3.1.1.4, 3.1.1.5 | BruAb2_0046 | -
Phsophatidyl-L-serine carboxy-lyase | H(+) + 3-sn-phosphatidyl-L-serine <=> CO(2) + sn-glycero-3-phosphoethanolamine zwitterion | intracellular | 4.1.1.65 | BruAb1_0465 or MetaCyc_GJC2_471_MONOMER | -
S-Adenosyl-L-methionine:phosphatidylethanolamine N-methyltransferase | H(+) + S-adenosyl-L-homocysteine + phosphatidyl-N-methylethanolamine <=> S-adenosyl-L-methionine + sn-glycero-3-phosphoethanolamine zwitterion | intracellular | 2.1.1.17 | BruAb1_2102 or MetaCyc_GJC2_2152_MONOMER | -
S-Adenosyl-L-methionine:phosphatidyl-N-dimethylethanolamine N-methyltransferase | H(+) + a 1,2-diacyl-sn-glycero-3-phosphocholine + S-adenosyl-L-homocysteine <=> S-adenosyl-L-methionine + phosphatidyl-N,N-dimethylethanolamine | intracellular | 2.1.1.16, 2.1.1.71 | BruAb1_2102 or MetaCyc_GJC2_2152_MONOMER | -
S-Adenosyl-L-methionine:phosphatidyl-N-methylethanolamine N-methyltransferase | H(+) + S-adenosyl-L-homocysteine + phosphatidyl-N,N-dimethylethanolamine <=> S-adenosyl-L-methionine + phosphatidyl-N-methylethanolamine | intracellular | 2.1.1.16, 2.1.1.71 | BruAb1_2102 or MetaCyc_GJC2_2152_MONOMER | -

Subsystem: Glycerophospholipid metabolism